Pathway: Degradation of flavonoids - Lacticaseibacillus rhamnosus Lc 705
KEGG pathway lrl00946
Organism: Lacticaseibacillus rhamnosus Lc 705 (Prokaryotes > Bacteria > Bacilli > Lacticaseibacillus)
The steps and any description are KEGG's general ones. This genome's genes are matched to them by orthology.
Class: Metabolism > Biosynthesis of other secondary metabolites

[Reactions]
  Daidzin => Daidzein. Daidzin + H2O <=> Daidzein + beta-D-Glucose (R13051, EC 3.2.1.21). Catalysed by beta-glucosidase: bglX (LC705_00657).
  Genistin => Genistein. Genistin + H2O <=> Genistein + beta-D-Glucose (R13052, EC 3.2.1.21). Catalysed by beta-glucosidase: bglX.
  Rutin => Isoquercitrin. Rutin + H2O <=> Isoquercitrin + beta-L-Rhamnose (R13063, EC 3.2.1.40). Catalysed by alpha-L-rhamnosidase: LC705_02433.
  Isoquercitrin => Quercetin. Isoquercitrin + H2O <=> Quercetin + beta-D-Glucose (R13065, EC 3.2.1.21). Catalysed by beta-glucosidase: bglX.
  Naringin => Naringenin 7-O-beta-D-glucoside. Naringin + H2O <=> Naringenin 7-O-beta-D-glucoside + beta-L-Rhamnose (R13064, EC 3.2.1.40). Catalysed by alpha-L-rhamnosidase: LC705_02433.
  Naringenin 7-O-beta-D-glucoside => Naringenin. Naringenin 7-O-beta-D-glucoside + H2O <=> Naringenin + beta-D-Glucose (R13081, EC 3.2.1.21). Catalysed by beta-glucosidase: bglX.
